Pathway: Metabolic pathways - Synechococcus sp. CC9902 (part 1 of 6)
KEGG pathway sye01100
Organism: Synechococcus sp. CC9902 (Prokaryotes > Bacteria > Cyanobacteriota > Synechococcus)
Projected from a reference pathway through KEGG orthologs, so not all of it need apply to this organism.
Class: Pathway map

[Fatty acid biosynthesis, elongation (module M00083, complete in this genome)]
Step 1: Acetyl-[acyl-carrier protein] + Malonyl-[acyl-carrier protein] <=> Acetoacetyl-[acp]. Acetyl-[acyl-carrier protein] + Malonyl-[acyl-carrier protein] <=> Acetoacetyl-[acp] + CO2 + Acyl-carrier protein (R04355, EC 2.3.1.179). Catalysed by 3-oxoacyl-[acyl-carrier-protein] synthase II: Syncc9902_0169, Syncc9902_0465.
Step 2: Acetoacetyl-[acp] <=> (3R)-3-Hydroxybutanoyl-[acyl-carrier protein]. (3R)-3-Hydroxybutanoyl-[acyl-carrier protein] + NADP+ <=> Acetoacetyl-[acp] + NADPH + H+ (R04533, EC 1.1.1.100). Catalysed by 3-oxoacyl-[acyl-carrier protein] reductase: Syncc9902_1745.
Step 3: (3R)-3-Hydroxybutanoyl-[acyl-carrier protein] <=> But-2-enoyl-[acyl-carrier protein]. (3R)-3-Hydroxybutanoyl-[acyl-carrier protein] <=> But-2-enoyl-[acyl-carrier protein] + H2O (R04428, EC 4.2.1.59). Catalysed by 3-hydroxyacyl-[acyl-carrier-protein] dehydratase: Syncc9902_0556.
Step 4: But-2-enoyl-[acyl-carrier protein] <=> Butyryl-[acp]. Butyryl-[acp] + NAD+ <=> But-2-enoyl-[acyl-carrier protein] + NADH + H+ (R04429, EC 1.3.1.9). Catalysed by enoyl-[acyl-carrier protein] reductase I: Syncc9902_0246. Alternatively: Butyryl-[acp] + NADP+ <=> But-2-enoyl-[acyl-carrier protein] + NADPH + H+ (R04430, EC 1.3.1.10). Catalysed by enoyl-[acyl-carrier protein] reductase I: Syncc9902_0246.
Step 5: Butyryl-[acp] + Malonyl-[acyl-carrier protein] <=> 3-Oxohexanoyl-[acp]. Butyryl-[acp] + Malonyl-[acyl-carrier protein] <=> 3-Oxohexanoyl-[acp] + CO2 + Acyl-carrier protein (R04952, EC 2.3.1.179). Catalysed by 3-oxoacyl-[acyl-carrier-protein] synthase II: Syncc9902_0169, Syncc9902_0465.
Step 6: 3-Oxohexanoyl-[acp] <=> (3R)-3-Hydroxyhexanoyl-[acyl-carrier protein]. (3R)-3-Hydroxyhexanoyl-[acyl-carrier protein] + NADP+ <=> 3-Oxohexanoyl-[acp] + NADPH + H+ (R04953, EC 1.1.1.100). Catalysed by 3-oxoacyl-[acyl-carrier protein] reductase: Syncc9902_1745.
Step 7: (3R)-3-Hydroxyhexanoyl-[acyl-carrier protein] <=> trans-Hex-2-enoyl-[acp]. (3R)-3-Hydroxyhexanoyl-[acyl-carrier protein] <=> trans-Hex-2-enoyl-[acp] + H2O (R04954, EC 4.2.1.59). Catalysed by 3-hydroxyacyl-[acyl-carrier-protein] dehydratase: Syncc9902_0556.
Step 8: trans-Hex-2-enoyl-[acp] <=> Hexanoyl-[acp]. Hexanoyl-[acp] + NAD+ <=> trans-Hex-2-enoyl-[acp] + NADH + H+ (R04955, EC 1.3.1.9). Catalysed by enoyl-[acyl-carrier protein] reductase I: Syncc9902_0246. Alternatively: Hexanoyl-[acp] + NADP+ <=> trans-Hex-2-enoyl-[acp] + NADPH + H+ (R04956, EC 1.3.1.10). Catalysed by enoyl-[acyl-carrier protein] reductase I: Syncc9902_0246.
Step 9: Hexanoyl-[acp] + Malonyl-[acyl-carrier protein] <=> 3-Oxooctanoyl-[acp]. Hexanoyl-[acp] + Malonyl-[acyl-carrier protein] <=> 3-Oxooctanoyl-[acp] + CO2 + Acyl-carrier protein (R04957, EC 2.3.1.179). Catalysed by 3-oxoacyl-[acyl-carrier-protein] synthase II: Syncc9902_0169, Syncc9902_0465.
Step 10: 3-Oxooctanoyl-[acp] <=> (3R)-3-Hydroxyoctanoyl-[acyl-carrier protein]. (3R)-3-Hydroxyoctanoyl-[acyl-carrier protein] + NADP+ <=> 3-Oxooctanoyl-[acp] + NADPH + H+ (R04536, EC 1.1.1.100). Catalysed by 3-oxoacyl-[acyl-carrier protein] reductase: Syncc9902_1745.
Step 11: (3R)-3-Hydroxyoctanoyl-[acyl-carrier protein] <=> trans-Oct-2-enoyl-[acp]. (3R)-3-Hydroxyoctanoyl-[acyl-carrier protein] <=> trans-Oct-2-enoyl-[acp] + H2O (R04537, EC 4.2.1.59). Catalysed by 3-hydroxyacyl-[acyl-carrier-protein] dehydratase: Syncc9902_0556.
Step 12: trans-Oct-2-enoyl-[acp] <=> Octanoyl-[acp]. Octanoyl-[acp] + NAD+ <=> trans-Oct-2-enoyl-[acp] + NADH + H+ (R04958, EC 1.3.1.9). Catalysed by enoyl-[acyl-carrier protein] reductase I: Syncc9902_0246. Alternatively: Octanoyl-[acp] + NADP+ <=> trans-Oct-2-enoyl-[acp] + NADPH + H+ (R04959, EC 1.3.1.10). Catalysed by enoyl-[acyl-carrier protein] reductase I: Syncc9902_0246.
Step 13: Octanoyl-[acp] + Malonyl-[acyl-carrier protein] <=> 3-Oxodecanoyl-[acp]. Octanoyl-[acp] + Malonyl-[acyl-carrier protein] <=> 3-Oxodecanoyl-[acp] + CO2 + Acyl-carrier protein (R04960, EC 2.3.1.179). Catalysed by 3-oxoacyl-[acyl-carrier-protein] synthase II: Syncc9902_0169, Syncc9902_0465.
Step 14: 3-Oxodecanoyl-[acp] <=> (3R)-3-Hydroxydecanoyl-[acyl-carrier protein]. (3R)-3-Hydroxydecanoyl-[acyl-carrier protein] + NADP+ <=> 3-Oxodecanoyl-[acp] + NADPH (R04534, EC 1.1.1.100). Catalysed by 3-oxoacyl-[acyl-carrier protein] reductase: Syncc9902_1745.
Step 15: (3R)-3-Hydroxydecanoyl-[acyl-carrier protein] <=> trans-Dec-2-enoyl-[acp]. (3R)-3-Hydroxydecanoyl-[acyl-carrier protein] <=> trans-Dec-2-enoyl-[acp] + H2O (R04535, EC 4.2.1.59). Catalysed by 3-hydroxyacyl-[acyl-carrier-protein] dehydratase: Syncc9902_0556.
Step 16: trans-Dec-2-enoyl-[acp] <=> Decanoyl-[acp]. Decanoyl-[acp] + NAD+ <=> trans-Dec-2-enoyl-[acp] + NADH + H+ (R04961, EC 1.3.1.9). Catalysed by enoyl-[acyl-carrier protein] reductase I: Syncc9902_0246. Alternatively: Decanoyl-[acp] + NADP+ <=> trans-Dec-2-enoyl-[acp] + NADPH + H+ (R04962, EC 1.3.1.10). Catalysed by enoyl-[acyl-carrier protein] reductase I: Syncc9902_0246.
Step 17: Decanoyl-[acp] + Malonyl-[acyl-carrier protein] <=> 3-Oxododecanoyl-[acp]. Decanoyl-[acp] + Malonyl-[acyl-carrier protein] <=> 3-Oxododecanoyl-[acp] + CO2 + Acyl-carrier protein (R04963, EC 2.3.1.179). Catalysed by 3-oxoacyl-[acyl-carrier-protein] synthase II: Syncc9902_0169, Syncc9902_0465.
Step 18: 3-Oxododecanoyl-[acp] <=> (3R)-3-Hydroxydodecanoyl-[acyl-carrier protein]. (3R)-3-Hydroxydodecanoyl-[acyl-carrier protein] + NADP+ <=> 3-Oxododecanoyl-[acp] + NADPH + H+ (R04964, EC 1.1.1.100). Catalysed by 3-oxoacyl-[acyl-carrier protein] reductase: Syncc9902_1745.
Step 19: (3R)-3-Hydroxydodecanoyl-[acyl-carrier protein] <=> trans-Dodec-2-enoyl-[acp]. (3R)-3-Hydroxydodecanoyl-[acyl-carrier protein] <=> trans-Dodec-2-enoyl-[acp] + H2O (R04965, EC 4.2.1.59). Catalysed by 3-hydroxyacyl-[acyl-carrier-protein] dehydratase: Syncc9902_0556.
Step 20: trans-Dodec-2-enoyl-[acp] <=> Dodecanoyl-[acyl-carrier protein]. Dodecanoyl-[acyl-carrier protein] + NAD+ <=> trans-Dodec-2-enoyl-[acp] + NADH + H+ (R04724, EC 1.3.1.9). Catalysed by enoyl-[acyl-carrier protein] reductase I: Syncc9902_0246. Alternatively: Dodecanoyl-[acyl-carrier protein] + NADP+ <=> trans-Dodec-2-enoyl-[acp] + NADPH + H+ (R04725, EC 1.3.1.10). Catalysed by enoyl-[acyl-carrier protein] reductase I: Syncc9902_0246.
Step 21: Dodecanoyl-[acyl-carrier protein] + Malonyl-[acyl-carrier protein] <=> 3-Oxotetradecanoyl-[acp]. Dodecanoyl-[acyl-carrier protein] + Malonyl-[acyl-carrier protein] <=> 3-Oxotetradecanoyl-[acp] + CO2 + Acyl-carrier protein (R04726, EC 2.3.1.179). Catalysed by 3-oxoacyl-[acyl-carrier-protein] synthase II: Syncc9902_0169, Syncc9902_0465.
Step 22: 3-Oxotetradecanoyl-[acp] <=> (3R)-3-Hydroxytetradecanoyl-[acyl-carrier protein]. (3R)-3-Hydroxytetradecanoyl-[acyl-carrier protein] + NADP+ <=> 3-Oxotetradecanoyl-[acp] + NADPH + H+ (R04566, EC 1.1.1.100). Catalysed by 3-oxoacyl-[acyl-carrier protein] reductase: Syncc9902_1745.
Step 23: (3R)-3-Hydroxytetradecanoyl-[acyl-carrier protein] <=> trans-Tetradec-2-enoyl-[acp]. (3R)-3-Hydroxytetradecanoyl-[acyl-carrier protein] <=> trans-Tetradec-2-enoyl-[acp] + H2O (R04568, EC 4.2.1.59). Catalysed by 3-hydroxyacyl-[acyl-carrier-protein] dehydratase: Syncc9902_0556.
Step 24: trans-Tetradec-2-enoyl-[acp] <=> Tetradecanoyl-[acp]. Tetradecanoyl-[acp] + NAD+ <=> trans-Tetradec-2-enoyl-[acp] + NADH + H+ (R04966, EC 1.3.1.9). Catalysed by enoyl-[acyl-carrier protein] reductase I: Syncc9902_0246. Alternatively: Tetradecanoyl-[acp] + NADP+ <=> trans-Tetradec-2-enoyl-[acp] + NADPH + H+ (R04967, EC 1.3.1.10). Catalysed by enoyl-[acyl-carrier protein] reductase I: Syncc9902_0246.
Step 25: Tetradecanoyl-[acp] + Malonyl-[acyl-carrier protein] <=> 3-Oxohexadecanoyl-[acp]. Tetradecanoyl-[acp] + Malonyl-[acyl-carrier protein] <=> 3-Oxohexadecanoyl-[acp] + CO2 + Acyl-carrier protein (R04968, EC 2.3.1.179). Catalysed by 3-oxoacyl-[acyl-carrier-protein] synthase II: Syncc9902_0169, Syncc9902_0465.
Step 26: 3-Oxohexadecanoyl-[acp] <=> (3R)-3-Hydroxypalmitoyl-[acyl-carrier protein]. (3R)-3-Hydroxypalmitoyl-[acyl-carrier protein] + NADP+ <=> 3-Oxohexadecanoyl-[acp] + NADPH + H+ (R04543, EC 1.1.1.100). Catalysed by 3-oxoacyl-[acyl-carrier protein] reductase: Syncc9902_1745.
Step 27: (3R)-3-Hydroxypalmitoyl-[acyl-carrier protein] <=> trans-Hexadec-2-enoyl-[acp]. (3R)-3-Hydroxypalmitoyl-[acyl-carrier protein] <=> trans-Hexadec-2-enoyl-[acp] + H2O (R04544, EC 4.2.1.59). Catalysed by 3-hydroxyacyl-[acyl-carrier-protein] dehydratase: Syncc9902_0556.
Step 28: trans-Hexadec-2-enoyl-[acp] <=> Hexadecanoyl-[acp]. Hexadecanoyl-[acp] + NAD+ <=> trans-Hexadec-2-enoyl-[acp] + NADH + H+ (R04969, EC 1.3.1.9). Catalysed by enoyl-[acyl-carrier protein] reductase I: Syncc9902_0246. Alternatively: Hexadecanoyl-[acp] + NADP+ <=> trans-Hexadec-2-enoyl-[acp] + NADPH + H+ (R04970, EC 1.3.1.10). Catalysed by enoyl-[acyl-carrier protein] reductase I: Syncc9902_0246.

[Reductive pentose phosphate cycle (Calvin cycle) (module M00165, complete in this genome)]
Step 1: CO2 + D-Ribulose 1,5-bisphosphate <=> 3-Phospho-D-glycerate. D-Ribulose 1,5-bisphosphate + CO2 + H2O <=> 2 3-Phospho-D-glycerate (R00024, EC 4.1.1.39). Catalysed by ribulose-bisphosphate carboxylase large chain: Syncc9902_1614; ribulose-bisphosphate carboxylase small chain: Syncc9902_1613.
Step 2: 3-Phospho-D-glycerate <=> 3-Phospho-D-glyceroyl phosphate. ATP + 3-Phospho-D-glycerate <=> ADP + 3-Phospho-D-glyceroyl phosphate (R01512, EC 2.7.2.3). Catalysed by phosphoglycerate kinase: Syncc9902_2143.
Step 3: 3-Phospho-D-glyceroyl phosphate <=> D-Glyceraldehyde 3-phosphate. D-Glyceraldehyde 3-phosphate + Orthophosphate + NAD+ <=> 3-Phospho-D-glyceroyl phosphate + NADH + H+ (R01061, EC 1.2.1.12, 1.2.1.59). Catalysed by glyceraldehyde 3-phosphate dehydrogenase (phosphorylating): Syncc9902_1815; glyceraldehyde-3-phosphate dehydrogenase (NAD(P)+) (phosphorylating): Syncc9902_0026. Alternatively: D-Glyceraldehyde 3-phosphate + Orthophosphate + NADP+ <=> 3-Phospho-D-glyceroyl phosphate + NADPH + H+ (R01063, EC 1.2.1.59). Catalysed by glyceraldehyde-3-phosphate dehydrogenase (NAD(P)+) (phosphorylating): Syncc9902_0026.
Step 4: D-Glyceraldehyde 3-phosphate <=> Glycerone phosphate (R01015, EC 5.3.1.1). Catalysed by triosephosphate isomerase (TIM): Syncc9902_0830.
Step 5: D-Glyceraldehyde 3-phosphate + Glycerone phosphate <=> D-Fructose 1,6-bisphosphate. D-Fructose 1,6-bisphosphate <=> Glycerone phosphate + D-Glyceraldehyde 3-phosphate (R01068, EC 4.1.2.13). Catalysed by fructose-bisphosphate aldolase, class I: Syncc9902_0796; fructose-bisphosphate aldolase, class II: Syncc9902_0797.
Step 6: D-Fructose 1,6-bisphosphate <=> D-Fructose 6-phosphate. D-Fructose 1,6-bisphosphate + H2O <=> D-Fructose 6-phosphate + Orthophosphate (R00762, EC 3.1.3.11). Catalysed by fructose-1,6-bisphosphatase II / sedoheptulose-1,7-bisphosphatase: Syncc9902_1229.
Step 7: D-Fructose 6-phosphate + D-Glyceraldehyde 3-phosphate <=> D-Erythrose 4-phosphate + D-Xylulose 5-phosphate (R01067, EC 2.2.1.1). Catalysed by transketolase: Syncc9902_0168.
Step 8: D-Erythrose 4-phosphate + Glycerone phosphate <=> Sedoheptulose 1,7-bisphosphate. Sedoheptulose 1,7-bisphosphate <=> Glycerone phosphate + D-Erythrose 4-phosphate (R01829, EC 4.1.2.13). Catalysed by fructose-bisphosphate aldolase, class I: Syncc9902_0796; fructose-bisphosphate aldolase, class II: Syncc9902_0797.
Step 9: From the product of step 7: D-Erythrose 4-phosphate + D-Fructose 6-phosphate <=> Sedoheptulose 7-phosphate + D-Glyceraldehyde 3-phosphate. Sedoheptulose 7-phosphate + D-Glyceraldehyde 3-phosphate <=> D-Erythrose 4-phosphate + D-Fructose 6-phosphate (R08575, EC 2.2.1.2). Catalysed by transaldolase: Syncc9902_1653.
Step 10: From the product of step 8: Sedoheptulose 1,7-bisphosphate <=> Sedoheptulose 7-phosphate. Sedoheptulose 1,7-bisphosphate + H2O <=> Sedoheptulose 7-phosphate + Orthophosphate (R01845, EC 3.1.3.11, 3.1.3.37). Catalysed by fructose-1,6-bisphosphatase II / sedoheptulose-1,7-bisphosphatase: Syncc9902_1229.
Step 11: Sedoheptulose 7-phosphate + D-Glyceraldehyde 3-phosphate <=> D-Ribose 5-phosphate + D-Xylulose 5-phosphate (R01641, EC 2.2.1.1). Catalysed by transketolase: Syncc9902_0168.
Step 12: D-Ribose 5-phosphate <=> D-Ribulose 5-phosphate (R01056, EC 5.3.1.6). Catalysed by ribose 5-phosphate isomerase A: Syncc9902_0601.
Step 13: From the product of step 11: D-Xylulose 5-phosphate <=> D-Ribulose 5-phosphate. D-Ribulose 5-phosphate <=> D-Xylulose 5-phosphate (R01529, EC 5.1.3.1). Catalysed by ribulose-phosphate 3-epimerase: Syncc9902_1230.
Step 14: D-Ribulose 5-phosphate <=> D-Ribulose 1,5-bisphosphate. ATP + D-Ribulose 5-phosphate <=> ADP + D-Ribulose 1,5-bisphosphate (R01523, EC 2.7.1.19). Catalysed by phosphoribulokinase: Syncc9902_0789.

[De novo purine biosynthesis, PRPP + glutamine => IMP (module M00048, complete in this genome)]
Step 1: 5-Phospho-alpha-D-ribose 1-diphosphate + L-Glutamine <=> 5-Phosphoribosylamine. 5-Phosphoribosylamine + Diphosphate + L-Glutamate <=> L-Glutamine + 5-Phospho-alpha-D-ribose 1-diphosphate + H2O (R01072, EC 2.4.2.14). Catalysed by amidophosphoribosyltransferase: Syncc9902_0004.
Step 2: 5-Phosphoribosylamine <=> 5'-Phosphoribosylglycinamide. ATP + 5-Phosphoribosylamine + Glycine <=> ADP + Orthophosphate + 5'-Phosphoribosylglycinamide (R04144, EC 6.3.4.13). Catalysed by phosphoribosylamine---glycine ligase: Syncc9902_0551.
Step 3: 5'-Phosphoribosylglycinamide <=> 5'-Phosphoribosyl-N-formylglycinamide. 10-Formyltetrahydrofolate + 5'-Phosphoribosylglycinamide <=> Tetrahydrofolate + 5'-Phosphoribosyl-N-formylglycinamide (R04325, EC 2.1.2.2). Catalysed by phosphoribosylglycinamide formyltransferase 1: Syncc9902_1100. Alternatively: Formate + ATP + 5'-Phosphoribosylglycinamide <=> ADP + Orthophosphate + 5'-Phosphoribosyl-N-formylglycinamide (R06974, EC 6.3.1.21). Catalysed by phosphoribosylglycinamide formyltransferase 2: Syncc9902_2314.
Step 4: 5'-Phosphoribosyl-N-formylglycinamide <=> 2-(Formamido)-N1-(5'-phosphoribosyl)acetamidine. ATP + 5'-Phosphoribosyl-N-formylglycinamide + L-Glutamine + H2O <=> ADP + Orthophosphate + 2-(Formamido)-N1-(5'-phosphoribosyl)acetamidine + L-Glutamate (R04463, EC 6.3.5.3). Catalysed by phosphoribosylformylglycinamidine synthase subunit PurS: Syncc9902_0801; phosphoribosylformylglycinamidine synthase subunit PurQ / glutaminase: Syncc9902_0800; phosphoribosylformylglycinamidine synthase subunit PurL: Syncc9902_0003.
Step 5: 2-(Formamido)-N1-(5'-phosphoribosyl)acetamidine <=> Aminoimidazole ribotide. ATP + 2-(Formamido)-N1-(5'-phosphoribosyl)acetamidine <=> ADP + Orthophosphate + Aminoimidazole ribotide (R04208, EC 6.3.3.1). Catalysed by phosphoribosylformylglycinamidine cyclo-ligase: Syncc9902_1916.
Step 6: Aminoimidazole ribotide <=> 5-Carboxyamino-1-(5-phospho-D-ribosyl)imidazole. ATP + Aminoimidazole ribotide + HCO3- <=> ADP + Orthophosphate + 5-Carboxyamino-1-(5-phospho-D-ribosyl)imidazole (R07404, EC 6.3.4.18). Catalysed by 5-(carboxyamino)imidazole ribonucleotide synthase: Syncc9902_1052.
Step 7: 5-Carboxyamino-1-(5-phospho-D-ribosyl)imidazole <=> 1-(5-Phospho-D-ribosyl)-5-amino-4-imidazolecarboxylate (R07405, EC 5.4.99.18). Catalysed by 5-(carboxyamino)imidazole ribonucleotide mutase: Syncc9902_2103.
Step 8: 1-(5-Phospho-D-ribosyl)-5-amino-4-imidazolecarboxylate <=> 1-(5'-Phosphoribosyl)-5-amino-4-(N-succinocarboxamide)-imidazole. ATP + 1-(5-Phospho-D-ribosyl)-5-amino-4-imidazolecarboxylate + L-Aspartate <=> ADP + Orthophosphate + 1-(5'-Phosphoribosyl)-5-amino-4-(N-succinocarboxamide)-imidazole (R04591, EC 6.3.2.6). Catalysed by phosphoribosylaminoimidazole-succinocarboxamide synthase: Syncc9902_0553.
Step 9: 1-(5'-Phosphoribosyl)-5-amino-4-(N-succinocarboxamide)-imidazole <=> 1-(5'-Phosphoribosyl)-5-amino-4-imidazolecarboxamide. 1-(5'-Phosphoribosyl)-5-amino-4-(N-succinocarboxamide)-imidazole <=> Fumarate + 1-(5'-Phosphoribosyl)-5-amino-4-imidazolecarboxamide (R04559, EC 4.3.2.2). Catalysed by adenylosuccinate lyase: Syncc9902_0469.
Step 10: 1-(5'-Phosphoribosyl)-5-amino-4-imidazolecarboxamide <=> 1-(5'-Phosphoribosyl)-5-formamido-4-imidazolecarboxamide. 10-Formyltetrahydrofolate + 1-(5'-Phosphoribosyl)-5-amino-4-imidazolecarboxamide <=> Tetrahydrofolate + 1-(5'-Phosphoribosyl)-5-formamido-4-imidazolecarboxamide (R04560, EC 2.1.2.3). Catalysed by phosphoribosylaminoimidazolecarboxamide formyltransferase / IMP cyclohydrolase: Syncc9902_0272.
Step 11: 1-(5'-Phosphoribosyl)-5-formamido-4-imidazolecarboxamide <=> IMP. IMP + H2O <=> 1-(5'-Phosphoribosyl)-5-formamido-4-imidazolecarboxamide (R01127, EC 3.5.4.10). Catalysed by phosphoribosylaminoimidazolecarboxamide formyltransferase / IMP cyclohydrolase: Syncc9902_0272.

[Pentose phosphate pathway (Pentose phosphate cycle) (module M00004, complete in this genome)]
Step 1: beta-D-Glucose 6-phosphate <=> D-Glucono-1,5-lactone 6-phosphate. beta-D-Glucose 6-phosphate + NADP+ <=> D-Glucono-1,5-lactone 6-phosphate + NADPH + H+ (R02736, EC 1.1.1.363, 1.1.1.49). Catalysed by glucose-6-phosphate 1-dehydrogenase: Syncc9902_0748. Alternatively: beta-D-Glucose 6-phosphate + NAD+ <=> D-Glucono-1,5-lactone 6-phosphate + NADH + H+ (R10907, EC 1.1.1.363). Catalysed by glucose-6-phosphate 1-dehydrogenase: Syncc9902_0748.
Step 2: D-Glucono-1,5-lactone 6-phosphate <=> 6-Phospho-D-gluconate. D-Glucono-1,5-lactone 6-phosphate + H2O <=> 6-Phospho-D-gluconate (R02035, EC 3.1.1.31). Catalysed by 6-phosphogluconolactonase: Syncc9902_1225.
Step 3: 6-Phospho-D-gluconate <=> D-Ribulose 5-phosphate. 6-Phospho-D-gluconate + NADP+ <=> D-Ribulose 5-phosphate + CO2 + NADPH + H+ (R01528, EC 1.1.1.44). Catalysed by 6-phosphogluconate dehydrogenase: Syncc9902_1226. Alternatively: 6-Phospho-D-gluconate + NAD+ <=> D-Ribulose 5-phosphate + CO2 + NADH + H+ (R10221, EC 1.1.1.343). Catalysed by 6-phosphogluconate dehydrogenase: Syncc9902_1226.
Step 4: D-Ribulose 5-phosphate <=> D-Xylulose 5-phosphate. Reaction R01529 (Syncc9902_1230), as in step 13 of module M00165.
Step 5: From the product of step 3: D-Ribulose 5-phosphate <=> D-Ribose 5-phosphate. Reaction R01056 (Syncc9902_0601), as in step 12 of module M00165.
Step 6: D-Ribose 5-phosphate + D-Xylulose 5-phosphate <=> Sedoheptulose 7-phosphate + D-Glyceraldehyde 3-phosphate. Reaction R01641 (Syncc9902_0168), as in step 11 of module M00165.
Step 7: Sedoheptulose 7-phosphate + D-Glyceraldehyde 3-phosphate <=> D-Erythrose 4-phosphate + D-Fructose 6-phosphate. Reaction R08575 (Syncc9902_1653), as in step 9 of module M00165.
Step 8: D-Erythrose 4-phosphate + D-Xylulose 5-phosphate <=> D-Fructose 6-phosphate + D-Glyceraldehyde 3-phosphate. Reaction R01067 (Syncc9902_0168), as in step 7 of module M00165.
Step 9: D-Fructose 6-phosphate <=> alpha-D-Glucose 6-phosphate. alpha-D-Glucose 6-phosphate <=> D-Fructose 6-phosphate (R13199, EC 5.3.1.9). Catalysed by glucose-6-phosphate isomerase: Syncc9902_1105.
Step 10: alpha-D-Glucose 6-phosphate <=> beta-D-Glucose 6-phosphate (R02739, EC 5.3.1.9). Catalysed by glucose-6-phosphate isomerase: Syncc9902_1105.

[Valine/isoleucine biosynthesis, pyruvate => valine / 2-oxobutanoate => isoleucine (module M00019, complete in this genome)]
Step 1: Pyruvate <=> (S)-2-Acetolactate. (S)-2-Acetolactate + CO2 <=> 2 Pyruvate (R00226, EC 2.2.1.6). Catalysed by acetolactate synthase I/II/III large subunit: Syncc9902_1642; acetolactate synthase I/III small subunit: Syncc9902_0671.
Step 2: (S)-2-Acetolactate <=> 3-Hydroxy-3-methyl-2-oxobutanoic acid (R05071, EC 1.1.1.86). Catalysed by ketol-acid reductoisomerase: Syncc9902_1550.
Step 3: 3-Hydroxy-3-methyl-2-oxobutanoic acid => (R)-2,3-Dihydroxy-3-methylbutanoate. (R)-2,3-Dihydroxy-3-methylbutanoate + NADP+ <=> 3-Hydroxy-3-methyl-2-oxobutanoic acid + NADPH + H+ (R04440, EC 1.1.1.86). Catalysed by ketol-acid reductoisomerase: Syncc9902_1550.
Alternative to steps 2-3: (S)-2-Acetolactate => (R)-2,3-Dihydroxy-3-methylbutanoate. (R)-2,3-Dihydroxy-3-methylbutanoate + NADP+ <=> (S)-2-Acetolactate + NADPH + H+ (R04439, EC 1.1.1.86). Catalysed by ketol-acid reductoisomerase: Syncc9902_1550.
Step 4: (R)-2,3-Dihydroxy-3-methylbutanoate <=> 3-Methyl-2-oxobutanoic acid. (R)-2,3-Dihydroxy-3-methylbutanoate <=> 3-Methyl-2-oxobutanoic acid + H2O (R04441, EC 4.2.1.9). Catalysed by dihydroxy-acid dehydratase: Syncc9902_1222.
Step 5: 3-Methyl-2-oxobutanoic acid <=> L-Valine. L-Valine + 2-Oxoglutarate <=> 3-Methyl-2-oxobutanoic acid + L-Glutamate (R01214, EC 2.6.1.42). Catalysed by branched-chain amino acid aminotransferase: Syncc9902_1122.
Step 6: New starting compound: 2-Oxobutanoate <=> (S)-2-Aceto-2-hydroxybutanoate. Pyruvate + 2-Oxobutanoate <=> (S)-2-Aceto-2-hydroxybutanoate + CO2 (R08648, EC 2.2.1.6). Catalysed by acetolactate synthase I/II/III large subunit: Syncc9902_1642; acetolactate synthase I/III small subunit: Syncc9902_0671.
Step 7: (S)-2-Aceto-2-hydroxybutanoate <=> (R)-3-Hydroxy-3-methyl-2-oxopentanoate (R05069, EC 1.1.1.86). Catalysed by ketol-acid reductoisomerase: Syncc9902_1550.
Step 8: (R)-3-Hydroxy-3-methyl-2-oxopentanoate => (R)-2,3-Dihydroxy-3-methylpentanoate. (R)-2,3-Dihydroxy-3-methylpentanoate + NADP+ <=> (R)-3-Hydroxy-3-methyl-2-oxopentanoate + NADPH + H+ (R05068, EC 1.1.1.86). Catalysed by ketol-acid reductoisomerase: Syncc9902_1550.
Step 9: (R)-2,3-Dihydroxy-3-methylpentanoate <=> (S)-3-Methyl-2-oxopentanoic acid. (R)-2,3-Dihydroxy-3-methylpentanoate <=> (S)-3-Methyl-2-oxopentanoic acid + H2O (R05070, EC 4.2.1.9). Catalysed by dihydroxy-acid dehydratase: Syncc9902_1222.
Step 10: (S)-3-Methyl-2-oxopentanoic acid <=> L-Isoleucine. L-Isoleucine + 2-Oxoglutarate <=> (S)-3-Methyl-2-oxopentanoic acid + L-Glutamate (R02199, EC 2.6.1.42). Catalysed by branched-chain amino acid aminotransferase: Syncc9902_1122.

[Lycopene biosynthesis, geranylgeranyl-PP => lycopene (module M00097, complete in this genome)]
Step 1: Geranylgeranyl diphosphate <=> Prephytoene diphosphate. 2 Geranylgeranyl diphosphate <=> Diphosphate + Prephytoene diphosphate (R02065, EC 2.5.1.32). Catalysed by 15-cis-phytoene synthase: Syncc9902_0299.
Step 2: Prephytoene diphosphate <=> 15-cis-Phytoene. Prephytoene diphosphate <=> Diphosphate + 15-cis-Phytoene (R04218, EC 2.5.1.32). Catalysed by 15-cis-phytoene synthase: Syncc9902_0299.
Step 3: 15-cis-Phytoene <=> 15,9'-dicis-Phytofluene. 15-cis-Phytoene + Plastoquinone <=> 15,9'-dicis-Phytofluene + Plastoquinol (R09653, EC 1.3.5.5). Catalysed by 15-cis-phytoene desaturase: Syncc9902_0298.
Step 4: 15,9'-dicis-Phytofluene <=> 9,15,9'-tricis-zeta-Carotene. 15,9'-dicis-Phytofluene + Plastoquinone <=> 9,15,9'-tricis-zeta-Carotene + Plastoquinol (R09654, EC 1.3.5.5). Catalysed by 15-cis-phytoene desaturase: Syncc9902_0298.
Step 5: 9,15,9'-tricis-zeta-Carotene <=> 9,9'-dicis-zeta-Carotene (R09655, EC 5.2.1.12). Catalysed by zeta-carotene isomerase: Syncc9902_0294.
Step 6: 9,9'-dicis-zeta-Carotene <=> 7,9,9'-tricis-Neurosporene. 9,9'-dicis-zeta-Carotene + Quinone <=> 7,9,9'-tricis-Neurosporene + Hydroquinone (R09656, EC 1.3.5.6). Catalysed by zeta-carotene desaturase: Syncc9902_0335.
Step 7: 7,9,9'-tricis-Neurosporene <=> 7,9,7',9'-tetracis-Lycopene. 7,9,9'-tricis-Neurosporene + Quinone <=> 7,9,7',9'-tetracis-Lycopene + Hydroquinone (R09658, EC 1.3.5.6). Catalysed by zeta-carotene desaturase: Syncc9902_0335.
Step 8: 7,9,7',9'-tetracis-Lycopene <=> Lycopene (R07512, EC 5.2.1.13). Catalysed by prolycopene isomerase: Syncc9902_1423.
Step 9: From the product of step 2: 15-cis-Phytoene <=> all-trans-Phytofluene. Reaction R09692. No gene is listed for this step.
Step 10: all-trans-Phytofluene <=> all-trans-zeta-Carotene. all-trans-Phytofluene + Acceptor <=> all-trans-zeta-Carotene + Reduced acceptor (R04787, EC 1.3.5.5). Catalysed by 15-cis-phytoene desaturase: Syncc9902_0298.
Step 11: all-trans-zeta-Carotene <=> all-trans-Neurosporene. all-trans-zeta-Carotene + Reduced acceptor + Oxygen <=> all-trans-Neurosporene + 2 H2O + Acceptor (R04798, EC 1.3.5.6). Catalysed by zeta-carotene desaturase: Syncc9902_0335.
Step 12: all-trans-Neurosporene <=> Lycopene. all-trans-Neurosporene + Reduced acceptor + Oxygen <=> Lycopene + Acceptor + 2 H2O (R04800, EC 1.3.5.6). Catalysed by zeta-carotene desaturase: Syncc9902_0335.

[Heme biosynthesis, plants and bacteria, glutamate => heme (module M00121, complete in this genome)]
Step 1: L-Glutamate <=> L-Glutamyl-tRNA(Glu). tRNA(Glu) + L-Glutamate + ATP <=> L-Glutamyl-tRNA(Glu) + Diphosphate + AMP (R05578, EC 6.1.1.17). Catalysed by glutamyl-tRNA synthetase: Syncc9902_0580, Syncc9902_1719.
Step 2: L-Glutamyl-tRNA(Glu) <=> (S)-4-Amino-5-oxopentanoate. L-Glutamyl-tRNA(Glu) + NADPH + H+ <=> (S)-4-Amino-5-oxopentanoate + tRNA(Glu) + NADP+ (R04109, EC 1.2.1.70). Catalysed by glutamyl-tRNA reductase: Syncc9902_1228.
Step 3: (S)-4-Amino-5-oxopentanoate <=> 5-Aminolevulinate. 5-Aminolevulinate <=> (S)-4-Amino-5-oxopentanoate (R02272, EC 5.4.3.8). Catalysed by glutamate-1-semialdehyde 2,1-aminomutase: Syncc9902_0092, Syncc9902_1701.
Step 4: 5-Aminolevulinate <=> Porphobilinogen. 2 5-Aminolevulinate <=> Porphobilinogen + 2 H2O (R00036, EC 4.2.1.24). Catalysed by porphobilinogen synthase: Syncc9902_1828.
Step 5: Porphobilinogen <=> Hydroxymethylbilane. 4 Porphobilinogen + H2O <=> Hydroxymethylbilane + 4 Ammonia (R00084, EC 2.5.1.61). Catalysed by hydroxymethylbilane synthase: Syncc9902_1680.
Step 6: Hydroxymethylbilane <=> Uroporphyrinogen III. Hydroxymethylbilane <=> Uroporphyrinogen III + H2O (R03165, EC 4.2.1.75). Catalysed by uroporphyrinogen-III synthase: Syncc9902_0338.
Step 7: Uroporphyrinogen III <=> Coproporphyrinogen III. Uroporphyrinogen III <=> Coproporphyrinogen III + 4 CO2 (R03197, EC 4.1.1.37). Catalysed by uroporphyrinogen decarboxylase: Syncc9902_0918.
Step 8: Coproporphyrinogen III <=> Protoporphyrinogen IX. Coproporphyrinogen III + Oxygen <=> Protoporphyrinogen IX + 2 CO2 + 2 H2O (R03220, EC 1.3.3.3). Catalysed by coproporphyrinogen III oxidase: Syncc9902_1926.
Step 9: Protoporphyrinogen IX <=> Protoporphyrin. Protoporphyrinogen IX + 3 Acceptor <=> Protoporphyrin + 3 Reduced acceptor (R12605, EC 1.3.99.-). Catalysed by protoporphyrinogen IX oxidase: Syncc9902_1118.
Step 10: Protoporphyrin <=> Heme. Protoporphyrin + Fe2+ <=> Heme + 2 H+ (R00310, EC 4.98.1.1). Catalysed by protoporphyrin/coproporphyrin ferrochelatase: Syncc9902_1643.

[Pimeloyl-ACP biosynthesis, BioC-BioH pathway, malonyl-ACP => pimeloyl-ACP (module M00572, complete in this genome)]
Step 1: Malonyl-[acyl-carrier protein] <=> Malonyl-[acp] methyl ester. S-Adenosyl-L-methionine + Malonyl-[acyl-carrier protein] <=> S-Adenosyl-L-homocysteine + Malonyl-[acp] methyl ester (R09543, EC 2.1.1.197). Catalysed by malonyl-CoA O-methyltransferase: Syncc9902_0622.
Step 2: Malonyl-[acp] methyl ester <=> 3-Ketoglutaryl-[acp] methyl ester. Malonyl-[acp] methyl ester + Malonyl-[acyl-carrier protein] <=> 3-Ketoglutaryl-[acp] methyl ester + CO2 + Acyl-carrier protein (R10115, EC 2.3.1.179). Catalysed by 3-oxoacyl-[acyl-carrier-protein] synthase II: Syncc9902_0169, Syncc9902_0465.
Step 3: 3-Ketoglutaryl-[acp] methyl ester <=> 3-Hydroxyglutaryl-[acp] methyl ester. 3-Ketoglutaryl-[acp] methyl ester + NADPH + H+ <=> 3-Hydroxyglutaryl-[acp] methyl ester + NADP+ (R10116, EC 1.1.1.100). Catalysed by 3-oxoacyl-[acyl-carrier protein] reductase: Syncc9902_1745.
Step 4: 3-Hydroxyglutaryl-[acp] methyl ester <=> Enoylglutaryl-[acp] methyl ester. 3-Hydroxyglutaryl-[acp] methyl ester <=> Enoylglutaryl-[acp] methyl ester + H2O (R10117, EC 4.2.1.59). Catalysed by 3-hydroxyacyl-[acyl-carrier-protein] dehydratase: Syncc9902_0556.
Step 5: Enoylglutaryl-[acp] methyl ester <=> Glutaryl-[acp] methyl ester. Enoylglutaryl-[acp] methyl ester + NADPH + H+ <=> Glutaryl-[acp] methyl ester + NADP+ (R10118, EC 1.3.1.10). Catalysed by enoyl-[acyl-carrier protein] reductase I: Syncc9902_0246.
Step 6: Glutaryl-[acp] methyl ester <=> 3-Ketopimeloyl-[acp] methyl ester. Glutaryl-[acp] methyl ester + Malonyl-[acyl-carrier protein] <=> 3-Ketopimeloyl-[acp] methyl ester + CO2 + Acyl-carrier protein (R10119, EC 2.3.1.179). Catalysed by 3-oxoacyl-[acyl-carrier-protein] synthase II: Syncc9902_0169, Syncc9902_0465.
Step 7: 3-Ketopimeloyl-[acp] methyl ester <=> 3-Hydroxypimeloyl-[acp] methyl ester. 3-Ketopimeloyl-[acp] methyl ester + NADPH + H+ <=> 3-Hydroxypimeloyl-[acp] methyl ester + NADP+ (R10120, EC 1.1.1.100). Catalysed by 3-oxoacyl-[acyl-carrier protein] reductase: Syncc9902_1745.
Step 8: 3-Hydroxypimeloyl-[acp] methyl ester <=> Enoylpimeloyl-[acp] methyl ester. 3-Hydroxypimeloyl-[acp] methyl ester <=> Enoylpimeloyl-[acp] methyl ester + H2O (R10121, EC 4.2.1.59). Catalysed by 3-hydroxyacyl-[acyl-carrier-protein] dehydratase: Syncc9902_0556.
Step 9: Enoylpimeloyl-[acp] methyl ester <=> Pimeloyl-[acyl-carrier protein] methyl ester. Enoylpimeloyl-[acp] methyl ester + NADPH + H+ <=> Pimeloyl-[acyl-carrier protein] methyl ester + NADP+ (R10122, EC 1.3.1.10). Catalysed by enoyl-[acyl-carrier protein] reductase I: Syncc9902_0246.
Step 10: Pimeloyl-[acyl-carrier protein] methyl ester <=> Pimeloyl-[acyl-carrier protein]. Pimeloyl-[acyl-carrier protein] methyl ester + H2O <=> Pimeloyl-[acyl-carrier protein] + Methanol (R09725, EC 3.1.1.85). Catalysed by pimeloyl-[acyl-carrier protein] methyl ester esterase: Syncc9902_0623.

[Lysine biosynthesis, DAP aminotransferase pathway, aspartate => lysine (module M00527, complete in this genome)]
Step 1: L-Aspartate <=> 4-Phospho-L-aspartate. ATP + L-Aspartate <=> ADP + 4-Phospho-L-aspartate (R00480, EC 2.7.2.4). Catalysed by aspartate kinase: Syncc9902_0068.
Step 2: 4-Phospho-L-aspartate <=> L-Aspartate 4-semialdehyde. L-Aspartate 4-semialdehyde + Orthophosphate + NADP+ <=> 4-Phospho-L-aspartate + NADPH + H+ (R02291, EC 1.2.1.11). Catalysed by aspartate-semialdehyde dehydrogenase: Syncc9902_0064.
Step 3: L-Aspartate 4-semialdehyde <=> (2S,4S)-4-Hydroxy-2,3,4,5-tetrahydrodipicolinate. L-Aspartate 4-semialdehyde + Pyruvate <=> (2S,4S)-4-Hydroxy-2,3,4,5-tetrahydrodipicolinate + H2O (R10147, EC 4.3.3.7). Catalysed by 4-hydroxy-tetrahydrodipicolinate synthase: Syncc9902_0065.
Step 4: (2S,4S)-4-Hydroxy-2,3,4,5-tetrahydrodipicolinate <=> 2,3,4,5-Tetrahydrodipicolinate. 2,3,4,5-Tetrahydrodipicolinate + NAD+ + H2O <=> (2S,4S)-4-Hydroxy-2,3,4,5-tetrahydrodipicolinate + NADH + H+ (R04198, EC 1.17.1.8). Catalysed by 4-hydroxy-tetrahydrodipicolinate reductase: Syncc9902_0826. Alternatively: 2,3,4,5-Tetrahydrodipicolinate + NADP+ + H2O <=> (2S,4S)-4-Hydroxy-2,3,4,5-tetrahydrodipicolinate + NADPH + H+ (R04199, EC 1.17.1.8). Catalysed by 4-hydroxy-tetrahydrodipicolinate reductase: Syncc9902_0826.
Step 5: 2,3,4,5-Tetrahydrodipicolinate <=> LL-2,6-Diaminoheptanedioate. LL-2,6-Diaminoheptanedioate + 2-Oxoglutarate <=> 2,3,4,5-Tetrahydrodipicolinate + L-Glutamate + H2O (R07613, EC 2.6.1.83). Catalysed by LL-diaminopimelate aminotransferase: Syncc9902_2031.
Step 6: LL-2,6-Diaminoheptanedioate <=> meso-2,6-Diaminoheptanedioate (R02735, EC 5.1.1.7). Catalysed by diaminopimelate epimerase: Syncc9902_1107.
Step 7: meso-2,6-Diaminoheptanedioate <=> L-Lysine. meso-2,6-Diaminoheptanedioate <=> L-Lysine + CO2 (R00451, EC 4.1.1.20). Catalysed by diaminopimelate decarboxylase: Syncc9902_1391.
